sucrose biosynthesis II in Roseicyclus elongatus
Subsystem of Roseibacterium-elongatum (paromita98/RECONSTRUCTION-OF-GENOME-SCALE-METABOLIC-MODEL), a genome-scale metabolic model of Roseicyclus elongatus. It holds 20 reactions and 7 genes.

- Ribose 1-phosphate <-> ribose-5-phosphate in the cytosol. D-Ribose 1,5-phosphomutase (EC 5.4.2.2, 2.7.5.1), encoded by NZ_CP004372_1_2192197_2190839 or NZ_CP004372_1_3513180_3512005.
- beta-D-Glucose + ATP -> H+ + ADP + beta-D-Glucose 6-phosphate in the cytosol. ATP:beta-D-glucose 6-phosphotransferase (EC 2.7.1.1, 2.7.1.2), no gene assigned.
- D-glucose-6-phosphate <-> beta-D-Glucose 6-phosphate in the cytosol. alpha-D-Glucose 6-phosphate ketol-isomerase (EC 5.3.1.9), encoded by NZ_CP004372_1_2918355_2916823.
- beta-D-Glucose 6-phosphate <-> D-fructose-6-phosphate in the cytosol. beta-D-Glucose 6-phosphate ketol-isomerase (EC 5.3.1.9), encoded by NZ_CP004372_1_2918355_2916823.
- D-glucose-6-phosphate <-> D-fructose-6-phosphate in the cytosol. D-glucose-6-phosphate aldose-ketose-isomerase (EC 5.3.1.9), encoded by NZ_CP004372_1_2918355_2916823.
- Glucose-1-phosphate <-> beta-D-Glucose 6-phosphate in the cytosol. alpha-D-glucose 1,6-phosphomutase (EC 5.4.2.2, 2.7.5.1), encoded by NZ_CP004372_1_2192197_2190839.
- alpha-D-Hexose 1-phosphate <-> alpha-D-Hexose 6-phosphate in the cytosol. alpha-D-Hexose 1-phosphate 1,6-phosphomutase (EC 5.4.2.2, 2.7.5.1), encoded by NZ_CP004372_1_2192197_2190839.
- Phosphate + Starch -> Glucose-1-phosphate + Amylose in the cytosol. 1,4-alpha-D-Glucan:orthophosphate alpha-D-glucosyltransferase (EC 2.4.1.1), encoded by NZ_CP004372_1_2122445_2124262.
- UTP + Glucose-1-phosphate <-> PPi + UDP-glucose in the cytosol. UTP:alpha-D-glucose-1-phosphate uridylyltransferase (EC 2.7.7.64, 2.7.7.9), encoded by NZ_CP004372_1_1027199_1026366 or NZ_CP004372_1_1163564_1164400 or NZ_CP004372_1_3042780_3043607.
- Glucose-1-phosphate <-> D-glucose-6-phosphate in the cytosol. alpha-D-Glucose 1-phosphate 1,6-phosphomutase (EC 5.4.2.2, 2.7.5.1), encoded by NZ_CP004372_1_2192197_2190839.
- Phosphate + branching glycogen <-> Glucose-1-phosphate + glycogen(n-1)branch in the cytosol. glycogen phosphorylase (EC 2.4.1.1), encoded by NZ_CP004372_1_2122445_2124262.
- Maltose + Amylotriose <-> D-Glucose + Maltotetraose in the cytosol. Amylomaltase (maltotriose) (EC 2.4.1.25, 2.4.1.3), no gene assigned.
- D-Glucose + ATP -> H+ + ADP + D-glucose-6-phosphate in the cytosol. ATP:D-glucose 6-phosphotransferase (EC 2.7.1.1, 2.7.1.2), no gene assigned.
- Maltose + Maltotetraose <-> D-Glucose + Maltopentaose in the cytosol. Amylomaltase (maltotetraose) (EC 2.4.1.25, 2.4.1.3), no gene assigned.
- Maltose + Maltopentaose <-> D-Glucose + Maltohexaose in the cytosol. Amylomaltase (maltopentaose) (EC 2.4.1.25, 2.4.1.3), no gene assigned.
- Maltose + Maltohexaose <-> D-Glucose + Maltoheptaose in the cytosol. Amylomaltase (maltohexaose) (EC 2.4.1.25, 2.4.1.3), no gene assigned.
- Ribose 1-phosphate <-> alpha-D-Ribose 5-phosphate in the cytosol. D-Ribose 1,5-phosphomutase (EC 5.4.2.2, 2.7.5.1), encoded by NZ_CP004372_1_2192197_2190839 or NZ_CP004372_1_3513180_3512005.
- ATP + ALPHA-D-GLUCOSE -> H+ + ADP + 6-O-phosphonato-alpha-D-glucopyranose in the cytosol. ATP:alpha-D-glucose 6-phosphotransferase (EC 2.7.1.1, 2.7.1.2), no gene assigned.
- 6-O-phosphonato-alpha-D-glucopyranose <-> 6-O-phosphonato-beta-D-fructofuranose in the cytosol. alpha-D-Glucose 6-phosphate ketol-isomerase (EC 5.3.1.9), encoded by NZ_CP004372_1_2918355_2916823.
- Phosphate + Dextrin -> Glucose-1-phosphate + Amylose in the cytosol. R06185 (EC 2.4.1.1), encoded by NZ_CP004372_1_2122445_2124262.